TYR-DEG-4HPAC in an organism or community that the file does not name
Subsystem of GCA_013304445.1 (dienerlab/2026_strain_course), a genome-scale metabolic model of an organism or community that the file does not name. It holds 20 reactions and 2 genes.

1. L-tyrosine carboxy-lyase (tyramine-forming) (rxn00529_c0), EC 4.1.1.28, 4.1.1.105
   H+ + L-Tyrosine -> CO2 + Tyramine  (cytosol)
   Genes: JAAITA010000015_1_74
   KEGG R00736; MetaNetX MNXR104990

2. Tyramine:oxygen oxidoreductase(deaminating)(flavin-containing) (rxn01715_c0), EC 1.4.3.4
   H2O + O2 + Tyramine -> NH3 + H2O2 + 4-Hydroxyphenylacetaldehyde  (cytosol)
   Genes: JAAITA010000001_1_124
   KEGG R02382; MetaNetX MNXR104996

3. 3,4-Dihydroxy-L-phenylalanine carboxy-lyase (rxn01499_c0), EC 4.1.1.28, 4.1.1.105
   H+ + L-Dopa -> CO2 + Dopamine  (cytosol)
   Genes: JAAITA010000015_1_74
   KEGG R02080; MetaNetX MNXR107302

4. 4-(2-Aminoethyl)-1,2-benzenediol:oxygen oxidoreductase(deaminating)(flavin-containing) (rxn02993_c0), EC 1.4.3.4
   H2O + O2 + Dopamine -> NH3 + H2O2 + Protocatechuatealdehyde  (cytosol)
   Genes: JAAITA010000001_1_124
   KEGG R04300; MetaNetX MNXR94989

5. Tryptamine:oxygen oxidoreductase(deaminating)(flavin-containing) (rxn01564_c0), EC 1.4.3.4
   H2O + O2 + Tryptamine -> NH3 + H2O2 + Indoleacetaldehyde  (cytosol)
   Genes: JAAITA010000001_1_124
   KEGG R02173; MetaNetX MNXR104952

6. Aminoacetone:oxygen oxidoreductase(deaminating)(flavin-containing) (rxn01833_c0), EC 1.4.3.4
   H2O + O2 + Aminoacetone -> NH3 + H2O2 + 2-Oxopropanal  (cytosol)
   Genes: JAAITA010000001_1_124
   KEGG R02529; MetaNetX MNXR95149

7. 4-[(1R)-2-Amino-1-hydroxyethyl]-1,2-benzenediol:oxygen oxidoreductase(deaminating)(flavin-containing) (rxn01836_c0), EC 1.4.3.4
   H2O + O2 + Arterenol -> NH3 + H2O2 + 3,4-Dihydroxymandelaldehyde  (cytosol)
   Genes: JAAITA010000001_1_124
   KEGG R02532; MetaNetX MNXR94988

8. Phenethylamine:oxygen oxidoreductase (deaminating) (rxn01903_c0), EC 1.4.3.4
   H2O + O2 + Phenethylamine -> NH3 + H2O2 + alpha-Tolualdehyde  (cytosol)
   Genes: JAAITA010000001_1_124
   KEGG R02613; MetaNetX MNXR102461

9. 5-Hydroxytryptamine:oxygen oxidoreductase(deaminating)(flavin-containing) (rxn02081_c0), EC 1.4.3.4
   H2O + O2 + Serotonin -> NH3 + H2O2 + 5-Hydroxyindoleacetaldehyde  (cytosol)
   Genes: JAAITA010000001_1_124
   KEGG R02908; MetaNetX MNXR95082

10. 4-[(1R)-1-Hydroxy-2-(methylamino)ethyl]-1,2-benzenediol:oxygen oxidoreductase(deaminating)(flavin-containing) (rxn02087_c0), EC 1.4.3.4
   H2O + O2 + L-Adrenaline -> H2O2 + Methanamine + 3,4-Dihydroxymandelaldehyde  (cytosol)
   Genes: JAAITA010000001_1_124
   KEGG R02919; MetaNetX MNXR107825

11. N-Acetylputrescine:oxygen oxidoreductase(deaminating)(flavin-containing) (rxn02826_c0), EC 1.4.3.4
   H2O + O2 + N-Acetylputrescine -> NH3 + H2O2 + N4-Acetylaminobutanal  (cytosol)
   Genes: JAAITA010000001_1_124
   KEGG R04025; MetaNetX MNXR95900

12. N-Methylhistamine:oxygen oxidoreductase (deaminating) (copper-containing) (rxn03195_c0), EC 1.4.3.4
   H2O + O2 + 3-Methylhistamine -> NH3 + H2O2 + Methylimidazoleacetaldehyde  (cytosol)
   Genes: JAAITA010000001_1_124
   KEGG R04674; MetaNetX MNXR109037

13. 3-Methoxytyramine:oxygen oxidoreductase (deaminating) (copper-containing) (rxn03342_c0), EC 1.4.3.4
   H2O + O2 + 3-Methoxytyramine -> NH3 + H2O2 + 3-Methoxy-4-hydroxyphenylacetaldehyde  (cytosol)
   Genes: JAAITA010000001_1_124
   KEGG R04890; MetaNetX MNXR94931

14. L-Normetanephrine:oxygen oxidoreductase (deaminating) (copper-containing) (rxn03345_c0), EC 1.4.3.4
   H2O + O2 + L-Normetanephrine -> NH3 + H2O2 + 3-Methoxy-4-hydroxyphenylglycolaldehyde  (cytosol)
   Genes: JAAITA010000001_1_124
   KEGG R04893; MetaNetX MNXR109198

15. L-Metanephrine:oxygen oxidoreductase (deaminating) (flavin-containing) (rxn03346_c0), EC 1.4.3.4
   H2O + O2 + L-Metanephrine -> H2O2 + Methanamine + 3-Methoxy-4-hydroxyphenylglycolaldehyde  (cytosol)
   Genes: JAAITA010000001_1_124
   KEGG R04894; MetaNetX MNXR109199

16. 3-Hydroxykynurenamine:oxygen oxidoreductase(deaminating)(flavin-containing) (rxn03358_c0), EC 1.4.3.4
   O2 + 3-Hydroxykynurenamine -> NH3 + H2O2 + Quinoline-4,8-diol  (cytosol)
   Genes: JAAITA010000001_1_124
   KEGG R04907; MetaNetX MNXR94907

17. 5-Hydroxykynurenamine:oxygen oxidoreductase(deaminating)(flavin-containing) (rxn03359_c0), EC 1.4.3.4
   O2 + 5-Hydroxykynurenamine -> NH3 + H2O2 + Quinoline-4,6-diol  (cytosol)
   Genes: JAAITA010000001_1_124

18. didemethylcitalopram:oxygen oxidoreductase(deaminating)(flavin-containing) (rxn11875_c0), EC 1.4.3.4
   H2O + O2 + Didemethylcitalopram -> NH3 + H2O2 + Citalopram aldehyde  (cytosol)
   Genes: JAAITA010000001_1_124
   KEGG R08348; MetaNetX MNXR97217

19. Citalopram:oxygen oxidoreductase(deaminating)(flavin-containing) (rxn12038_c0), EC 1.4.3.4
   H2O + O2 + Citalopram -> H2O2 + Citalopram aldehyde + (CH3)2NH  (cytosol)
   Genes: JAAITA010000001_1_124
   KEGG R08346; MetaNetX MNXR111897

20. Demethylcitalopram:oxygen oxidoreductase(deaminating)(flavin-containing) (rxn12039_c0), EC 1.4.3.4
   H2O + O2 + Demethylcitalopram -> H2O2 + Methanamine + Citalopram aldehyde  (cytosol)
   Genes: JAAITA010000001_1_124
   KEGG R08347; MetaNetX MNXR111898